Organism: Caenorhabditis elegans
Category: Metabolic

## Summary
A triglyceride (TG, triacylglycerol, TAG, or triacylglyceride) is an ester derived from glycerol and three fatty acids. Triglycerides are the main constituents of body fat in humans and other animals, as well as vegetable fat (Wikipedia). De novo biosynthesis of triglycerides is also known as the phosphatidic acid pathway. All membrane-localized enzymes are coloured dark green in the image. First, dihydroxyacetone phosphate (or glycerone phosphate) from glycolysis is used by the cytoplasmic enzyme glycerol-3-phosphate dehydrogenase [NAD(+)] to synthesize sn-glycerol 3-phosphate. Second, the mitochondrial outer membrane enzyme glycerol-3-phosphate acyltransferase esterifies an acyl-group to the sn-1 position of sn-glycerol 3-phosphate to form 1-acyl-sn-glycerol 3-phosphate (lysophosphatidic acid or LPA). The next three steps are localized to the endoplasmic reticulum membrane. The enzyme 1-acyl-sn-glycerol-3-phosphate acyltransferase converts LPA into phosphatidic acid (1,2-diacyl-sn-glycerol 3-phosphate) by esterifying an acyl-group to the sn-2 position of the glycerol backbone. Next, phosphatidate phosphatase catalyzes the conversion of phosphatidic acid into diacylglycerol. Last, the enzyme diacylglycerol O-acyltransferase synthesizes triacylglycerol from diacylglycerol and a fatty acyl-CoA.

## Reactions
1. NADH + Dihydroxyacetone phosphate + Hydrogen Ion => NAD + Glycerol 3-phosphate; catalyst: Glycerol-3-phosphate dehydrogenase [NAD(+)], cytoplasmic (gpdh-2)
2. Stearoyl-CoA + Glycerol 3-phosphate => Coenzyme A + LPA(18:0/0:0); catalyst: Probable glycerol-3-phosphate acyltransferase, mitochondrial (acl-6)
3. Transport: LPA(18:0/0:0) [Mitochondrial Outer Membrane] => LPA(18:0/0:0) [Endoplasmic Reticulum Membrane]
4. LPA(18:0/0:0) + Oleoyl-CoA => Coenzyme A + PA(18:0/18:1(9Z)); catalyst: Putative 1-acyl-sn-glycerol-3-phosphate acyltransferase acl-1 (acl-1)
5. Water + PA(18:0/18:1(9Z)) => DG(18:0/18:1(9Z)/0:0) + Phosphate; catalyst: LiPIN (Mammalian lipodystrophy associated) homolog (lpin-1)
6. DG(18:0/18:1(9Z)/0:0) + gamma-Linolenoyl-CoA => Coenzyme A + TG(18:0/18:1(9Z)/18:3(6Z,9Z,12Z)); catalyst: O-acyltransferase (mboa-2)

## Linked pathways
Glycolysis via Dihydroxyacetone phosphate

## Proteins
Probable glycerol-3-phosphate dehydrogenase 2 (gpdh-2, P34517); O-acyltransferase (mboa-2, Q9NCE1); LiPIN (Mammalian lipodystrophy associated) homolog (lpin-1, Q9XXT5); Putative 1-acyl-sn-glycerol-3-phosphate acyltransferase acl-1 (acl-1, Q93841); Probable glycerol-3-phosphate acyltransferase, mitochondrial (acl-6, Q22949)

## Metabolites
Coenzyme A; DG(18:0/18:1(9Z)/0:0); Dihydroxyacetone phosphate; Glycerol 3-phosphate; Hydrogen Ion; LPA(18:0/0:0); NAD; NADH; Oleoyl-CoA; PA(18:0/18:1(9Z)); Phosphate; Stearoyl-CoA; TG(18:0/18:1(9Z)/18:3(6Z,9Z,12Z)); Water; gamma-Linolenoyl-CoA

Pathway: De Novo Triacylglycerol Biosynthesis TG(18:0/18:1(9Z)/18:3(6Z,9Z,12Z)) (SMP0086055, PW087074)